Thiamine metabolism in Chlamydia trachomatis IU888
Subsystem of Path2Models BMID000000142165, a genome-scale metabolic model of Chlamydia trachomatis IU888. It holds 3 reactions and 5 genes.
The model assigns no subsystems; reactions are grouped by the KEGG pathway of their KEGG reaction, so a group may be only a fragment of its pathway. Arrows are two-way because the pipeline did not curate directions.

1. L-cysteine:[ThiI] sulfurtransferase, EC 2.8.1.7
   L-cysteine zwitterion + [Enzyme]-cysteine <=> L-alanine zwitterion + [Enzyme]-S-sulfanylcysteine  (intracellular)
   Genes: BN442_2581 or BN442_6971 or BN442_7311

2. 1-Deoxy-D-xylulose-5-phosphate pyruvate-lyase (carboxylating), EC 2.2.1.7
   H(+) + pyruvate + D-glyceraldehyde 3-phosphate <=> CO(2) + 1-deoxy-D-xylulose 5-phosphate(2-)  (intracellular)
   Genes: BN442_3331 or MetaCyc_GJU4_350_MONOMER

3. 2-(2-carboxy-4-methylthiazol-5-yl)ethyl phosphate isomerase, EC 5.3.99.10
   2-(2-carboxy-4-methylthiazol-5-yl)ethyl phosphate <=> (R,Z)- 2-(2-carboxy-4-methylthiazol-5(2H)-ylidene)ethyl phosphate  (intracellular)